One subsystem of Lactobacillus paracasei strain LC-Ikematsu (Tjmoutinho/Lactobacillus), a genome-scale metabolic model of Lacticaseibacillus paracasei: 7 reactions and 8 genes.
The model file names no subsystems; reactions are grouped by the subsystem or pathway that their identifiers have in BiGG, VMH, KEGG or MetaCyc, so a group may be only a fragment of its pathway.

- NAD + Glycine + Tetrahydrofolate ⇌ NADH + CO2 + NH3 + 5-10-Methylenetetrahydrofolate in the cytosol. glycine synthase (EC 1.4.4.2, 1.8.1.4, 2.1.2.10), encoded by 1597__SBML_DOT5SBML_DOT__peg_._2961.
- 4-Hydroxy-2-oxoglutarate ⇌ Pyruvate + Glyoxalate in the cytosol. 4-hydroxy-2-oxoglutarate glyoxylate-lyase (pyruvate-forming) (EC 4.1.3.16, 4.1.3.42), encoded by ((1597__SBML_DOT5SBML_DOT__peg_._2640 or 1597__SBML_DOT5SBML_DOT__peg_._621) and (1597__SBML_DOT5SBML_DOT__peg_._2640 or 1597__SBML_DOT5SBML_DOT__peg_._621)) or (1597__SBML_DOT5SBML_DOT__peg_._2640 or 1597__SBML_DOT5SBML_DOT__peg_._621).
- NADP + Glycolate ⇌ NADPH + Glyoxalate + H+ in the cytosol. Glycolate:NADP+ oxidoreductase (EC 1.1.1.26, 1.1.1.79), encoded by 1597__SBML_DOT5SBML_DOT__peg_._1659 and 1597__SBML_DOT5SBML_DOT__peg_._1659.
- NAD + Glycolate ⇌ NADH + Glyoxalate + H+ in the cytosol. Glycolate:NAD+ oxidoreductase (EC 1.1.1.26, 1.1.1.29, 1.1.99.14), encoded by (1597__SBML_DOT5SBML_DOT__peg_._1659 and 1597__SBML_DOT5SBML_DOT__peg_._1659) or 1597__SBML_DOT5SBML_DOT__peg_._1659.
- H2O + 2-Phosphoglycolate → Phosphate + Glycolate in the cytosol. 2-Phosphoglycolate phosphohydrolase (EC 3.1.3.18), encoded by 1597__SBML_DOT5SBML_DOT__peg_._535.
- H+ + Hydroxypyruvate ⇌ CO2 + Glycolaldehyde in the cytosol. hydroxypyruvate carboxy-lyase (glycolaldehyde-forming) (EC 4.1.1.40), encoded by 1597__SBML_DOT5SBML_DOT__peg_._2736 or 1597__SBML_DOT5SBML_DOT__peg_._2737.
- H2O + NAD + Glycolaldehyde → NADH + 2 H+ + Glycolate in the cytosol. glycolaldehyde:NAD+ oxidoreductase (EC 1.2.1.21), encoded by 1597__SBML_DOT5SBML_DOT__peg_._908.

Genes: 1597__SBML_DOT5SBML_DOT__peg_._1659, 1597__SBML_DOT5SBML_DOT__peg_._908, 1597__SBML_DOT5SBML_DOT__peg_._2961, 1597__SBML_DOT5SBML_DOT__peg_._2640, 1597__SBML_DOT5SBML_DOT__peg_._621, 1597__SBML_DOT5SBML_DOT__peg_._535, 1597__SBML_DOT5SBML_DOT__peg_._2736, 1597__SBML_DOT5SBML_DOT__peg_._2737

Subsystem: Glyoxylate and dicarboxylate metabolism